KB1 (AGStecher/OMM12-Resource): photorespiration
Organism: Enterococcus faecalis
4 reactions and 2 genes.

reaction | equation | compartment | EC | gene rule | PMID
rxn01102_c0: ATP:(R)-glycerate 3-phosphotransferase | ATP + Glycerate -> H+ + ADP + 3-Phosphoglycerate | cytosol | 2.7.1.31 | QQR12866_1 | -
rxn08647_c0: ATP:(R)-glycerate 2-phosphotransferase | ATP + Glycerate -> H+ + ADP + 2-Phospho-D-glycerate | cytosol | 2.7.1.165 | QQR12866_1 | -
rxn00692_c0: 5,10-Methylenetetrahydrofolate:glycine hydroxymethyltransferase | H2O + Glycine + 5-10-Methylenetetrahydrofolate <-> L-Serine + Tetrahydrofolate | cytosol | 2.1.2.1 | QQR12944_1 | -
rxn15964_c0: 5,10-methylenetetrahydromethanopterin:glycine hydroxymethyltransferase | L-Serine + H4MPT -> H2O + Glycine + 5,10-Methylenetetrahydromethanopterin | cytosol | 2.1.2.1 | QQR12944_1 | - Closed in the default model.